AGORA2 Streptococcus pneumoniae BS397: Tyrosine metabolism
Organism: Streptococcus pneumoniae BS397
3 reactions and 4 genes.

- NAD+ + Prephenate => 3-(4-hydroxyphenyl)pyruvate + CO2 + NADH in the cytosol. prephenate dehydrogenase (EC 1.3.1.12), encoded by 512767.4.1208_15.peg.
- 2-Oxoglutarate + L-tyrosine <=> 3-(4-hydroxyphenyl)pyruvate + L-glutamate in the cytosol. Tyrosine Transaminase (EC 2.6.1.1, 2.6.1.5, 2.6.1.57, 2.6.1.9), encoded by 512767.4.1869_21.peg or 512767.4.25_18.peg.
- NADP+ + Prephenate => 3-(4-hydroxyphenyl)pyruvate + CO2 + NADPH in the cytosol. PrephenateNADP+ oxidoreductase(decarboxylating) (EC 1.3.1.13), encoded by CGSSPBS397_RS17965.